Gut microbiome atlas model msp_0016: Reactions with no subsystem (part 2 of 3)
Organism: Bacteroides plebeius (metagenomic species pangenome msp_0016)
621 reactions.

reaction | equation | compartment | EC | gene rule | PMID
rxn09208: Phosphatidylserine syntase (n-C16:0) | L-Serine + CDP-1,2-dihexadecanoylglycerol -> CMP + H+ + phosphatidylserine dihexadecanoyl | cytosol | 2.7.8.8 | - | -
rxn09200: Phosphatidylserine decarboxylase (n-C16:0) | 2 H+ + phosphatidylserine dihexadecanoyl <-> CO2 + phosphatidylethanolamine dihexadecanoyl | cytosol | 4.1.1.65 | - | -
rxn08799: Lysophospholipase L1 (2-acylglycerophosphotidate, n-C16:0) (periplasm) | H2O + 1-hexadecanoyl-sn-glycerol 3-phosphate -> H+ + Glycerol-3-phosphate + Palmitate | cytosol | 3.1.1.5 | - | -
rxn08550: glycerol-3-phosphate acyltransferase (C16:1) | Glycerol-3-phosphate + Hexadecenoyl-ACP -> ACP + 1-hexadec-9-enoyl-sn-glycerol 3-phosphate | cytosol | 2.3.1.15 | - | -
rxn08087: 1-hexadec-7-enoyl-sn-glycerol 3-phosphate O-acyltransferase (n-C16:1) | Hexadecenoyl-ACP + 1-hexadec-9-enoyl-sn-glycerol 3-phosphate -> ACP + 1,2-dihexadec-9-enoyl-sn-glycerol 3-phosphate | cytosol | 2.3.1.51 | - | -
rxn08310: CDP-diacylglycerol synthetase (n-C16:1) | CTP + 1,2-dihexadec-9-enoyl-sn-glycerol 3-phosphate <-> PPi + CDP-1,2-dihexadec-9-enoylglycerol | cytosol | 2.7.7.41 | - | -
rxn08203: CDP-Diacylglycerol pyrophostatase (n-C16:1) | H2O + CDP-1,2-dihexadec-9-enoylglycerol -> CMP + 1,2-dihexadec-9-enoyl-sn-glycerol 3-phosphate | cytosol | 3.6.1.26 | - | -
rxn09112: Phosphatidylglycerol synthase (n-C16:1) | Glycerol-3-phosphate + CDP-1,2-dihexadec-9-enoylglycerol <-> CMP + Phosphatidylglycerophosphate dihexadec-9-enoyl | cytosol | 2.7.8.5 | - | -
rxn09105: phosphatidylglycerol phosphate phosphatase (n-C16:1) | H2O + Phosphatidylglycerophosphate dihexadec-9-enoyl -> Phosphate + H+ + Phosphatidylglycerol dihexadec-9-enoyl | cytosol | 3.1.3.27 | - | -
rxn09209: Phosphatidylserine syntase (n-C16:1) | L-Serine + CDP-1,2-dihexadec-9-enoylglycerol -> CMP + H+ + phosphatidylserine dihexadec-9-enoyl | cytosol | 2.7.8.8 | - | -
rxn09201: Phosphatidylserine decarboxylase (n-C16:1) | 2 H+ + phosphatidylserine dihexadec-9-enoyl <-> CO2 + phosphatidylethanolamine dihexadec-9enoyl | cytosol | 4.1.1.65 | - | -
rxn08800: Lysophospholipase L1 (2-acylglycerophosphotidate, n-C16:1) (periplasm) | H2O + 1-hexadec-9-enoyl-sn-glycerol 3-phosphate -> H+ + Glycerol-3-phosphate + hexadecenoate | cytosol | 3.1.1.5 | - | -
rxn08551: glycerol-3-phosphate acyltransferase (C18:0) | Glycerol-3-phosphate + Octadecanoyl-ACP -> ACP + 1-octadecanoyl-sn-glycerol 3-phosphate | cytosol | 2.3.1.15 | - | -
rxn08088: 1-octadecanoyl-sn-glycerol 3-phosphate O-acyltransferase (n-C18:0) | Octadecanoyl-ACP + 1-octadecanoyl-sn-glycerol 3-phosphate -> ACP + 1,2-dioctadecanoyl-sn-glycerol 3-phosphate | cytosol | 2.3.1.51 | - | -
rxn08801: Lysophospholipase L1 (2-acylglycerophosphotidate, n-C18:0) (periplasm) | H2O + 1-octadecanoyl-sn-glycerol 3-phosphate -> H+ + Glycerol-3-phosphate + ocdca | cytosol | 3.1.1.5 | - | -
rxn09110: Phosphatidylglycerol synthase (n-C14:1) | Glycerol-3-phosphate + CDP-1,2-ditetradec-7-enoylglycerol <-> CMP + Phosphatidylglycerophosphate ditetradec-7-enoyl | cytosol | 2.7.8.5 | - | -
rxn09103: phosphatidylglycerol phosphate phosphatase (n-C14:1) | H2O + Phosphatidylglycerophosphate ditetradec-7-enoyl -> Phosphate + H+ + Phosphatidylglycerol ditetradec-7-enoyl | cytosol | 3.1.3.27 | - | -
rxn09114: Phosphatidylglycerol synthase (n-C18:1) | Glycerol-3-phosphate + CDP-1,2-dioctadec-11-enoylglycerol <-> CMP + Phosphatidylglycerophosphate dioctadec-11-enoyl | cytosol | 2.7.8.5 | - | -
rxn09107: phosphatidylglycerol phosphate phosphatase (n-C18:1) | H2O + Phosphatidylglycerophosphate dioctadec-11-enoyl -> Phosphate + H+ + Phosphatidylglycerol dioctadec-11-enoyl | cytosol | 3.1.3.27 | - | -
rxn10202: palmitoyl-glycerol-3-phosphate O-acyltransferase | Glycerol-3-phosphate + Palmitoyl-CoA -> CoA + 1-hexadecanoyl-sn-glycerol 3-phosphate | cytosol | 2.3.1.15 | - | -
rxn10211: palmitoyl-1-acylglycerol-3-phosphate O-acyltransferase | Palmitoyl-CoA + 1-hexadecanoyl-sn-glycerol 3-phosphate -> CoA + 1,2-dihexadecanoyl-sn-glycerol 3-phosphate | cytosol | 2.3.1.51 | - | -
rxn10203: myristoyl-glycerol-3-phosphate O-acyltransferase | Glycerol-3-phosphate + Myristoyl-CoA -> CoA + 1-tetradecanoyl-sn-glycerol 3-phosphate | cytosol | 2.3.1.15 | - | -
rxn10212: myristoyl-1-acylglycerol-3-phosphate O-acyltransferase | Myristoyl-CoA + 1-tetradecanoyl-sn-glycerol 3-phosphate -> CoA + 1,2-ditetradecanoyl-sn-glycerol 3-phosphate | cytosol | 2.3.1.51 | - | -
rxn08449: fatty-acid-CoA ligase (dodecanoate transport via vectoral Co-A coupling) | ATP + CoA + H+ + ddca -> PPi + AMP + Lauroyl-CoA | cytosol | 6.2.1.3 | - | -
rxn08798: Lysophospholipase L1 (2-acylglycerophosphotidate, n-C14:1) (periplasm) | H2O + 1-tetradec-7-enoyl-sn-glycerol 3-phosphate -> H+ + Glycerol-3-phosphate + tetradecenoate | cytosol | 3.1.1.5 | - | -
rxn08451: fatty-acid-CoA ligase (tetradecenoate transport via vectoral Co-A coupling) | ATP + CoA + H+ + tetradecenoate -> PPi + AMP + Tetradecenoyl-CoA | cytosol | 6.2.1.3 | - | -
rxn08312: CDP-diacylglycerol synthetase (n-C18:1) | CTP + 1,2-dioctadec-11-enoyl-sn-glycerol 3-phosphate <-> PPi + CDP-1,2-dioctadec-11-enoylglycerol | cytosol | 2.7.7.41 | - | -
rxn08205: CDP-Diacylglycerol pyrophostatase (n-C18:1) | H2O + CDP-1,2-dioctadec-11-enoylglycerol -> CMP + 1,2-dioctadec-11-enoyl-sn-glycerol 3-phosphate | cytosol | 3.6.1.26 | - | -
rxn09211: Phosphatidylserine syntase (n-C18:1) | L-Serine + CDP-1,2-dioctadec-11-enoylglycerol -> CMP + H+ + phosphatidylserine dioctadec-11-enoyl | cytosol | 2.7.8.8 | - | -
rxn09203: Phosphatidylserine decarboxylase (n-C18:1) | 2 H+ + phosphatidylserine dioctadec-11-enoyl <-> CO2 + phosphatidylethanolamine dioctadec-11-enoyl | cytosol | 4.1.1.65 | - | -
rxn09207: Phosphatidylserine syntase (n-C14:1) | L-Serine + CDP-1,2-ditetradec-7-enoylglycerol -> CMP + H+ + phosphatidylserine ditetradec-7-enoyl | cytosol | 2.7.8.8 | - | -
rxn09199: Phosphatidylserine decarboxylase (n-C14:1) | 2 H+ + phosphatidylserine ditetradec-7-enoyl <-> CO2 + phosphatidylethanolamine ditetradec-7-enoyl | cytosol | 4.1.1.65 | - | -
rxn09237: ribonucleoside-triphosphate reductase (CTP) (flavodoxin) | CTP + flavodoxin (reduced) <-> H2O + dCTP + flavodoxin (oxidized) | cytosol | - | - | -
rxn08519: flavodoxin reductase (NADPH) | NADPH + H+ + flavodoxin (oxidized) <-> NADP + flavodoxin (reduced) | cytosol | 1.18.1.2 | - | -
rxn09235: ribonucleoside-triphosphate reductase (ATP) (flavodoxin) | ATP + flavodoxin (reduced) <-> H2O + dATP + flavodoxin (oxidized) | cytosol | - | - | -
rxn90003 | H+ + dATP + 3-Phosphoglycerate <-> dADP + 1,3-Bisphospho-D-glycerate | cytosol | 2.7.2.3 | - | -
rxn90002 | H+ + 3-Phosphoglycerate + dGTP <-> 1,3-Bisphospho-D-glycerate + dGDP | cytosol | 2.7.2.3 | - | -
rxn09616: mevalonate kinase (ctp) | CTP + Mevalonic acid -> CDP + 5-phosphomevalonate | cytosol | 2.7.1.36 | - | -
rxn10003: phosphopantothenate-cysteine ligase | CTP + L-Cysteine + 4-phosphopantothenate -> Phosphate + H+ + CDP + (R)-4'-Phosphopantothenoyl-L-cysteine | cytosol | 6.3.2.5 | - | -
rxn04676: D-xylulose-5-phosphate:thiamin diphosphate | TPP + D-Xylulose5-phosphate <-> Glyceraldehyde3-phosphate + 2-(1,2-Dihydroxyethyl)-TPP | cytosol | 2.2.1.1, 2.2.1.3 | - | -
rxn04678: D-Sedoheptulose-7-phosphate:thiamin diphosphate | TPP + Sedoheptulose7-phosphate <-> ribose-5-phosphate + 2-(1,2-Dihydroxyethyl)-TPP | cytosol | 2.2.1.1 | - | -
rxn09632: thiamin diphosphatase, extracellular | 2 H2O + TPP -> 2 Phosphate + 2 H+ + Thiamin | cytosol | 3.1.3.2 | - | -
rxn00273: Acetyl-CoA:glycine C-acetyltransferase | CoA + 2-Amino-acetoacetate -> Acetyl-CoA + Glycine | cytosol | 2.3.1.29 | - | -
rxn03094: Glycodeoxycholate amidohydrolase | H2O + Glycodeoxycholate <-> Glycine + Deoxycholate | cytosol | 3.5.1.24 | - | -
rxn08133: aminopeptidase (pro-gly) | H2O + L-Prolinylglycine <-> Glycine + L-Proline | cytosol | 3.4.11.2 | - | -
rxn09631: thiazole phosphate synthesis (xylulose 5-phosphate), yeast-specific | Glycine + H+ + L-Cysteine + D-Xylulose5-phosphate + O-Acetyl-L-homoserine -> 3 H2O + CO2 + NH3 + Pyruvate + Acetate + GABA + 4-Methyl-5--2-phosphoethyl-thiazole | cytosol | - | - | -
rxn13741: proline oxidase | L-Proline + Ubiquinone-8 -> H+ + 1-Pyrroline-5-carboxylate + Ubiquinol-8 | cytosol | 1.5.1.2 | - | -
rxn03095: Taurodeoxycholate amidohydrolase | H2O + Taurodeoxycholate <-> Taurine + Deoxycholate | cytosol | 3.5.1.24 | - | -
rxn00585: trans-1,2-dihydrobenzene-1,2-diol:NADP+ oxidoreductase | NADP + trans-1,2-Dihydrobenzene-1,2-diol -> NADPH + H+ + Catechol | cytosol | 1.3.1.20 | - | -
rxn00622: Glycerophosphodiester glycerophosphohydrolase | H2O + Glycerophosphodiester -> Alcohol + Glycerol-3-phosphate | cytosol | 3.1.4.46 | - | -
rxn12013: thiol-containing-reductant:hydroperoxide oxidoreductase | H2O + Alcohol + R-S-S-R -> 2 RSH + ROOH | cytosol | 1.11.1.15 | - | -
rxn07199: thiol-containing-reductant:hydroperoxide oxidoreductase | 2 RSH + ROOH <-> H2O + ROH + R-S-S-R | cytosol | 1.11.1.15 | - | -
rxn00671: 2-Methyl-3-oxopropanoate:NAD+ oxidoreductase (CoA-propanoylating) | NAD + CoA + 3-Oxo-2-methylpropanoate -> NADH + CO2 + Propionyl-CoA | cytosol | 1.2.1.27 | - | -
rxn00743: Glycerone phosphate phosphohydrolase (alkaline optimum) | H2O + Glycerone-phosphate -> Phosphate + H+ + Glycerone | cytosol | 3.1.3.1 | - | -
rxn00796: Dethiobiotin:sulfur sulfurtransferase | 2 S + Dethiobiotin -> BIOT + H2S | cytosol | 2.8.1.6 | - | -
rxn06726: Biotin:apo-[acetyl-CoA:carbondioxide ligase (ADP-forming)] ligase | ATP + H+ + BIOT + Apo-[acetyl-CoA carboxylase] -> PPi + AMP + Holo-[acetyl-CoA carboxylase] | cytosol | 6.3.4.15 | - | -
rxn07581: protein N6-(octanoyl)lysine:sulfur sulfurtransferase | 2 S-Adenosyl-L-methionine + 2 H2S + Protein N6-(octanoyl)lysine -> 2 L-Methionine + 2 5'-Deoxyadenosine + Protein N6-(lipoyl)lysine | cytosol | 2.8.1.8 | - | -
rxn06768: Formate acetyltransferase-glycine | S-Adenosyl-L-methionine + Dihydroflavodoxin + [Formate C-acetyltransferase]-glycine <-> L-Methionine + 5'-Deoxyadenosine + Flavodoxin semiquinone + [Formate C-acetyltransferase]-glycin-2-yl radical | cytosol | 1.97.1.4 | - | -
rxn07437: L-methionine:thioredoxin-disulfide S-oxidoreductase | H2O + L-Methionine + trdox <-> trdrd + L-Methionine (S)-S-oxide | cytosol | 1.8.4.11, 1.8.4.13 | - | -
rxn05256: APSPTi | APS + trdrd -> AMP + Sulfite + trdox | cytosol | 1.8.4.10 | - | -
rxn06595: peptide-L-methionine:thioredoxin-disulfide S-oxidoreductase | H2O + trdox + Peptide-L-methionine <-> trdrd + Peptide-L-methionine (S)-S-oxide | cytosol | 1.8.4.11 | - | -
rxn05733: cysteine synthase (Thiosulfate) | H2S2O3 + O-Acetyl-L-serine + trdrd -> Acetate + Sulfite + L-Cysteine + trdox | cytosol | 4.2.99.8, 2.5.1.47, 2.5.1.49 | - | -
rxn01816: O-Succinyl-L-homoserine succinate-lyase (adding cysteine) | Succinate + Cystathionine <-> L-Cysteine + O-Succinyl-L-homoserine | cytosol | 2.5.1.48, 4.2.99.9 | - | -
rxn07438: peptide-methionine:thioredoxin-disulfide S-oxidoreductase | H2O + trdox + Peptide-L-methionine <-> trdrd + Peptide-L-methionine (R)-S-oxide | cytosol | 1.8.4.12 | - | -
rxn06641: 2'-Deoxyribonucleoside diphosphate:oxidized-thioredoxin | trdrd + Ribonucleoside diphosphate -> H2O + 2'-Deoxyribonucleoside diphosphate + trdox | cytosol | 1.17.4.1 | - | -
rxn07439: L-methionine:thioredoxin-disulfide S-oxidoreductase [L-methionine | H2O + L-Methionine + trdox <-> trdrd + L-Methionine (R)-S-oxide | cytosol | 1.8.4.14 | - | -
rxn06648: 2'-Deoxyribonucleoside triphosphate:oxydized-thioredoxin | Ribonucleoside triphosphate + trdrd -> H2O + 2'-Deoxyribonucleoside triphosphate + trdox | cytosol | 1.17.4.2 | - | -
rxn00809: D-Galactose:NAD+ 1-oxidoreductase | NADH + Dulcose -> NAD + 3 H+ + Galactose | cytosol | 1.1.1.21 | - | -
rxn00815: D-Galactose:oxygen 6-oxidoreductase | O2 + Galactose -> H2O2 + D-galacto-Hexodialdose | cytosol | 1.1.3.9 | - | -
rxn08582: aldose-1-epimerase | beta D-Galactose <-> Galactose | cytosol | 5.1.3.3 | - | -
rxn00811: D-Galactose:NADP+ 1-oxidoreductase | NADPH + Dulcose -> NADP + 3 H+ + Galactose | cytosol | 1.1.1.21 | - | -
rxn00889: sn-Glycero-3-phospho-1-inositol glycerophosphohydrolase | H2O + sn-glycero-3-Phospho-1-inositol -> Glycerol-3-phosphate + L-Inositol | cytosol | 3.1.4.44, 3.1.4.46 | - | -
rxn00925: Phenol sulfate sulfohydrolase | H2O + Arylsulfate -> Sulfate + H+ + Phenol | cytosol | 3.1.6.1 | - | -
rxn09240: Sulfate adenyltransferase | H2O + ATP + GTP + Sulfate -> Phosphate + PPi + GDP + APS | cytosol | 2.7.7.4 | - | -
rxn00955: S-(5-deoxy-D-ribos-5-yl)-L-homocysteine homocysteine-lyase | H2O + S-Ribosylhomocysteine -> D-Ribose + Homocysteine | cytosol | 4.4.1.21 | - | -
rxn01683: N-D-ribosylpurine ribohydrolase | H2O + Nebularine <-> D-Ribose + Purine | cytosol | 3.2.2.1 | - | -
rxn01684: Purine nucleoside:orthophosphate ribosyltransferase | Phosphate + H+ + Nebularine <-> Purine + Ribose 1-phosphate | cytosol | 2.4.2.1 | - | -
rxn01650: Pyrimidine-nucleoside:orthophosphate alpha-D-ribosyltransferase | Phosphate + N-D-Ribosylpyrimidine <-> Pyrimidine + Ribose 1-phosphate | cytosol | 2.4.2.2 | - | -
rxn00973: citrate hydro-lyase | Citrate <-> Isocitrate | cytosol | 4.2.1.3 | - | -
rxn01049: ATP:cellobiose 6-phosphotransferase | ATP + CELB -> ADP + cellobiose 6-phoshate | cytosol | 2.7.1.85 | - | -
rxn00608: 6-Phospho-beta-D-glucosyl-(1,4)-D-gluxose glucohydrolase | H2O + cellobiose 6-phoshate -> D-Glucose + D-glucose-6-phosphate | cytosol | 3.2.1.86 | - | -
rxn00223: xylose isomerase | D-Glucose <-> D-Fructose | cytosol | 5.3.1.5 | - | -
rxn00547: ATP:D-fructose 6-phosphotransferase | ATP + D-Fructose -> ADP + D-fructose-6-phosphate | cytosol | 2.7.1.1, 2.7.1.4 | - | -
rxn08129: Amylomaltase (maltohexaose) | Maltose + Maltohexaose <-> D-Glucose + Maltoheptaose | cytosol | 2.4.1.25 | - | -
rxn09502: Glucokinase | ATP + D-Glucose -> ADP + beta-D-Glucose 6-phosphate | cytosol | 2.7.1.2 | - | -
rxn09978: beta-glucosidase (methyl-alpha-D-glucoside) | H2O + alpha-Methyl-D-glucoside <-> D-Glucose + Methanol | cytosol | 3.2.1.21 | - | -
rxn09979: beta-glucosidase | H2O + beta-Methylglucoside <-> D-Glucose + Methanol | cytosol | 3.2.1.21 | - | -
rxn00427: Hydorogen-peroxide:hydrogen-peroxide oxidoreductase | H2O2 + Methanol -> 2 H2O + Formaldehyde | cytosol | 1.11.1.6, 1.11.1.7 | - | -
rxn06196: Protein-L-glutamate-O4-methyl-ester acylhydrolase | H2O + Protein glutamate methyl ester <-> H+ + Methanol + Protein glutamate | cytosol | 3.1.1.61 | - | -
rxn06195: S-Adenosyl-L-methionine:protein-L-glutamate O-methyltransferase | S-Adenosyl-L-methionine + Protein glutamate -> S-Adenosyl-homocysteine + Protein glutamate methyl ester | cytosol | 2.1.1.80 | - | -
rxn02776: S-Adenosyl-L-methionine:uroporphyrin-III C-methyltransferase | 2 S-Adenosyl-L-methionine + 2 H+ + Uroporphyrin III <-> 2 S-Adenosyl-homocysteine + Sirohydrochlorin | cytosol | 2.1.1.107 | - | -
rxn04046: S-adenosyl-L-methionine:cobalt-factor-II C20-methyltransferase | S-Adenosyl-L-methionine + Cobalt-precorrin 2 <-> S-Adenosyl-homocysteine + H+ + Cobalt-precorrin 3 | cytosol | 2.1.1.151 | - | -
rxn09557: uroporphyrinogen methyltransferase | 2 S-Adenosyl-L-methionine + UroporphyrinogenIII <-> 2 S-Adenosyl-homocysteine + 4 H+ + Sirohydrochlorin | cytosol | 2.1.1.107 | - | -
rxn12221: sirohydrochlorin ferrochelatase | Fe2+ + Sirohydrochlorin <-> 2 H+ + Siroheme | cytosol | - | - | -
rxn01052: Cellobiose 2-epimerase | CELB <-> D-Glucosyl-D-mannose | cytosol | 5.1.3.11 | - | -
rxn01078: alpha-D-Glucosiduronate glucuronohydrolase | H2O + alpha-D-Glucuronoside -> Alcohol + Glucuronate | cytosol | 3.2.1.139 | - | -
rxn11641: Bilirubin beta-diglucuronide glucuronosohydrolase | 2 H2O + 6 H+ + Bilirubin-bisglucuronoside + Donor <-> 2 Glucuronate + D-Urobilinogen + Oxidized donor | cytosol | 1.-.-.-, 3.2.1.31 | - | -
rxn01228: Lactose 6-phosphate galactohydrolase | H2O + Lactose-6-phosphate -> Phosphate + H+ + LACT | cytosol | 3.2.1.23 | - | -
rxn00816: Lactose galactohydrolase | H2O + LACT -> D-Glucose + Galactose | cytosol | 3.2.1.108, 3.2.1.23 | - | -
rxn01237: butanoate:NAD+ delta2-oxidoreductase | NADH + H+ + 2-Butenoate -> NAD + Butyrate | cytosol | 1.3.1.31 | - | -
rxn01321: N-Acyl-O-acetylneuraminate O-acetylesterase | H2O + N-Acetyl-O-acetylneuraminate -> Acetate + H+ + Neu5Ac | cytosol | 3.1.1.53 | - | -
rxn01441: N-Sulfo-D-glucosamine sulfohydrolase | H2O + N-Sulfo-D-glucosamine -> Sulfate + GLUM | cytosol | 3.10.1.1 | - | -
rxn01562: Pyrimidine-5'-nucleotide phosphoribo(deoxyribo)hydrolase | H2O + Pyrimidine 5'-nucleotide -> 3 H+ + ribose-5-phosphate + Pyrimidine | cytosol | 3.2.2.10 | - | -
rxn01594: ATP:streptomycin 3''-adenylyltransferase | ATP + Streptomycin -> PPi + 3''-Adenylylstreptomycin | cytosol | 2.7.7.47 | - | -
rxn01741: Shikimate:NADP+ 5-oxidoreductase | NADPH + H+ + 5-Dehydroshikimate -> NADP + Shikimate | cytosol | 1.1.1.25 | - | -
rxn01829: L-Arabinono-1,5-lactone lactonohydrolase | H2O + L-Arabinono-1,5-lactone -> H+ + L-Arabinonate | cytosol | 3.1.1.17 | - | -
rxn01835: Lactaldehyde:NAD+ 1-oxidoreductase | NADH + H+ + 2-Oxopropanal -> NAD + Lactaldehyde | cytosol | 1.1.1.21 | - | -
rxn01879: Propane-1,2-diol:NAD+ 1-oxidoreductase | NADPH + H+ + Lactaldehyde -> NADP + 1,2-Propanediol | cytosol | 1.1.1.21 | - | -
rxn01901: 5alpha-cholestan-3-one:NADP+ delta7-oxidoreductase | NADPH + H+ + Cholestenone -> NADP + 5alpha-Cholestan-3-one | cytosol | 1.3.1.22 | - | -
rxn01932: Hydorogen-peroxide:hydrogen-peroxide oxidoreductase | 3 O2 + 2 3-Hydroxyanthranilate -> 3 H2O2 + Cinnavalininate | cytosol | 1.11.1.6 | - | -
rxn01982: 2-Acyl-sn-glycero-3-phosphocholine acylhydrolase | H2O + 3-Lysolecithin -> Carboxylic acid + H+ + Glycerophosphocholine | cytosol | 3.1.1.5 | - | -
rxn02023: (R)-10-Hydroxystearate 10-hydro-lyase | H2O + Oleate -> (R)-10-Hydroxystearate | cytosol | 4.2.1.53 | - | -
rxn02042: ATP:D-hexose 6-phosphotransferase | ATP + D-Hexose -> ADP + D-Hexose 6-phosphate | cytosol | 2.7.1.1 | - | -
rxn02046: D-O-Phosphoserine phosphohydrolase | H2O + D-O-Phosphoserine -> Phosphate + H+ + D-Serine | cytosol | 3.1.3.3 | - | -
rxn02057: ATP:D-hexose 6-phosphotransferase | ATP + Sorbitol -> ADP + Sorbitol 6-phosphate | cytosol | 2.7.1.1 | - | -
rxn02106: 2-Propyn-1-al:NAD+ oxidoreductase | H2O + NAD + 2-Propyn-1-al -> NADH + 2 H+ + Propynoate | cytosol | 1.2.1.3 | - | -
rxn02138: dTDPglucose 4-epimerase | dTDPglucose <-> dTDP-galactose | cytosol | 5.1.3.2 | - | -
rxn02187: 2-Acetolactate methylmutase | 2-Oxo-3-hydroxyisovalerate -> ALCTT | cytosol | 5.4.99.3, 1.1.1.86 | - | -
rxn02195: 3'-Ribonucleotide phosphohydrolase | H2O + 3'-Ribonucleotide -> Phosphate + H+ + Ribonucleoside | cytosol | 3.1.3.6 | - | -
rxn02293: 2,5-Dihydroxypyridine:oxygen 5,6-oxidoreductase | H2O + O2 + 2,5-Dihydroxypyridine -> Formate + 2 H+ + Maleamate | cytosol | 1.13.11.9 | - | -
rxn06947: Formyl-L-methionyl peptide amidohydrolase | H2O + Formyl-L-methionyl peptide <-> Formate + H+ + Methionyl peptide | cytosol | 3.5.1.88 | - | -
rxn02454: Nucleoside-2',3'-cyclic-phosphate 3'-nucleotidohydrolase | H2O + 2',3'-Cyclic nucleotide -> Nucleoside 3'-phosphate | cytosol | 3.1.4.16 | - | -
rxn02570: Hydrogen selenide:NADP+ oxidoreductase | 4 NADPH + 2 H+ + Selenite -> 3 H2O + 4 NADP + Selenide | cytosol | 1.8.1.2 | - | -
rxn02581: Galactosylglycerol galactohydrolase | H2O + Galactosylglycerol -> Glycerol + Galactose | cytosol | 3.2.1.23 | - | -
rxn02632: (S,S)-Butane-2,3-diol:NAD+ oxidoreductase | NAD + (S,S)-2,3-Butanediol <-> NADH + H+ + (S)-Acetoin | cytosol | 1.1.1.76 | - | -
rxn02822: Digalactosylceramide galactohydrolase | H2O + Digalactosylceramide -> Galactose + Cerebroside | cytosol | 3.2.1.22 | - | -
rxn02849: L-Glutaminyl-peptide gamma-gluramyltransferase (cyclizing) | H+ + L-Glutaminyl-peptide -> NH3 + 5-Oxoprolyl-peptide | cytosol | 2.3.2.5 | - | -
rxn02875: N-Acetylmuramoyl-Ala amidohydrolase | H2O + N-Acetylmuramoyl-Ala <-> L-Alanine + N-Acetyl-D-muramoate | cytosol | 3.5.1.28 | - | -
rxn14346: N-Acetylmuramoyl-Ala amidohydrolase | H2O + N-Acetylmuramoyl-Ala <-> L-Alanine + N-Acetylmuramate | cytosol | 3.5.1.28 | - | -
rxn02898: O-Succinylbenzoyl-CoA 1,4-dihydroxy-2-naphthoate-lyase | Succinylbenzoyl-CoA -> CoA + 1-4-Dihydroxy-2-naphthoate | cytosol | 4.1.3.36 | - | -
rxn02922: Trihexosylceramide N-acetylhexosaminohydrolase | H2O + Globoside -> N-Acetyl-D-chondrosamine + Trihexosylceramide | cytosol | 3.2.1.52 | - | -
rxn02936: 3-Phospho-D-erythronate hydro-lyase | 3-Phospho-D-erythronate <-> H2O + Phosphoenol-4-deoxy-3-tetrulosonate | cytosol | 4.2.1.11 | - | -
rxn02990: (S)-4-Amino-5-oxopentanoate:NADP+ 5-oxidoreductase | NADP + Phosphate + L-Glutamate1-semialdehyde <-> NADPH + L-Glutamyl 1-phosphate | cytosol | 1.2.1.41 | - | -
rxn03008: Androstan-3alpha,17beta-diol:NAD+ oxidoreductase | NADH + H+ + Androstanolone -> NAD + Androstan-3alpha,17beta-diol | cytosol | 1.1.1.53 | - | -
rxn03102: 1-(1-Alkenyl)-sn-glycero-3-phosphocholine acylhydrolase | H2O + 1-Alkenylglycerophosphocholine -> H+ + Glycerophosphocholine + Alkenate | cytosol | 3.1.1.5 | - | -
rxn03123: UDPgalactose:beta-D-galactosyl-1,4-N-acetyl-D-glucosamine | UDP-galactose + N-Acetyllactosamine <-> UDP + alpha-D-Galactosyl-1,3-beta-D-galactosyl-1,4-N-acetyl-D-glucosamine | cytosol | 2.4.1.87 | - | -
rxn03158: UDPgalactose:beta-D-galactosyl-beta-1,4-N-acetyl-D-glucosaminyl- | UDP-galactose + beta-D-Galactosyl-beta-1,4-N-acetyl-D-glucosaminylglycopeptide <-> UDP + alpha-D-Galactosyl-1,3-D-galactosylbeta-1,4-N-acetyglucosaminyl- glycopeptide | cytosol | 2.4.1.87 | - | -
rxn03264: ATP:L-methione S-adenosyltransferase | H2O + ATP + Selenomethionine <-> Phosphate + PPi + Se-Adenosylselenomethionine | cytosol | 2.5.1.6 | - | -
rxn03269: dTDP-6-deoxy-L-mannose:NADP+ 4-oxidoreductase | NADPH + H+ + GDP-4-oxo-L-rhamnose -> NADP + GDP-L-rhamnose | cytosol | 1.1.1.133 | - | -
rxn03282 | NAD + 5beta-Cholestane-3alpha,7alpha,26-triol <-> NADH + H+ + 3alpha,7alpha-Dihydroxy-5beta-cholestan-26-al | cytosol | 1.1.1.1 | - | -
rxn03106: 3alpha,7alpha-Dihydroxy-5beta-cholestan-26-al:NAD+ oxidoreductase | H2O + NAD + 3alpha,7alpha-Dihydroxy-5beta-cholestan-26-al -> NADH + 2 H+ + 3alpha,7alpha-Dihydroxy-5beta-cholestanate | cytosol | 1.2.1.3 | - | -
rxn03372: ATP:adenylylsulfate 3'-phosphotransferase | ATP + Adenylylselenate <-> ADP + H+ + 3'-Phosphoadenylylselenate | cytosol | 2.7.1.25 | - | -
rxn03387: Bilirubin beta-diglucuronide glucuronosohydrolase | 2 H2O + 4 H+ + Bilirubin-bisglucuronoside -> 2 Glucuronate + D-Urobilinogen | cytosol | 3.2.1.31 | - | -
rxn03409: Undecaprenyl-diphospho-N-acetylmuramoyl-(N-acetylglucosamine)- | ATP + NH3 + Undecaprenyl-diphospho-N-acetylmuramoyl--N-acetylglucosamine-L-ala-D-glu-meso-2-6-diaminopimeloyl-D-ala-D-ala -> ADP + Phosphate + H+ + Undecaprenyl-diphospho-N-acetylmuramoyl-(N-acetylglucosamine)-L-alanyl-D-glutaminyl-meso-2,6-diaminopimeloyl-D-alanyl-D-alanine | cytosol | 6.3.1.2 | - | -
rxn03462: Gal-beta1->3GalNAc-beta1->4Gal-beta1->4Glc-beta1->1'Cer | H2O + GA1 -> Galactose + GA2 | cytosol | 3.2.1.23 | - | -
rxn02495: beta-D-Galactosyl-1,4-beta-D-glucosylceramide | H2O + GA2 -> N-Acetyl-D-chondrosamine + LacCer | cytosol | 3.2.1.52 | - | -
rxn03465: Acylneuraminyl hydrolase | H2O + GQ1 -> Neu5Ac + GT1b | cytosol | 3.2.1.18 | - | -
rxn03467 | H2O + GT1b -> Neu5Ac + GD1b | cytosol | 3.2.1.18 | - | -
rxn03524: Mercaptoethanol:cyanide sulfurtransferase | HCN + Thioglycol <-> H+ + Ethanol + Thiocyanate | cytosol | 2.8.1.2 | - | -
rxn03548 | trans-3-Chloro-2-propene-1-ol -> 2 H+ + 3-Chloroallyl aldehyde | cytosol | 1.1.1.1 | - | -
rxn03553: ADPglucose:sn-glycerol-3-phosphate 2-beta-D-glucosyltransferase | H2O + 3-Chloroallyl aldehyde -> 3 H+ + cis-3-Chloroacrylic acid | cytosol | 1.2.1.3 | - | -
rxn03549 | cis-3-Chloro-2-propene-1-ol -> 2 H+ + 3-Chloroallyl aldehyde | cytosol | 1.1.1.1 | - | -
rxn03608: 2-Hydroxy-5-methyl-cis,cis-muconic semialdehyde formylhydrolase | H2O + 2-Hydroxy-5-methyl-cis,cis-muconic semialdehyde -> Formate + H+ + 2-Oxohex-trans-4-enoate | cytosol | 3.7.1.9 | - | -
rxn03634: beta-D-Galactopyranosyl-(13)-N-acetyl-D-hexosamine:phosphate | Phosphate + H+ + Lacto-N-biose <-> N-Acetyl-D-glucosamine + D-Galactose 1-phosphate | cytosol | 2.4.1.211 | - | -
rxn13990: ATP:N-acetyl-D-glucosamine 1-phosphotransferase | ATP + N-Acetyl-D-glucosamine <-> ADP + N-Acetyl-D-glucosamine1-phosphate | cytosol | 2.7.1.162 | - | -
rxn08038: N-acetyl-D-glucosamine 1-phosphatase (periplasm) | H2O + N-Acetyl-D-glucosamine1-phosphate -> Phosphate + H+ + N-Acetyl-D-glucosamine | cytosol | 3.1.3.10 | - | -
rxn08571: D-galactose 1-phosphatase | H2O + D-Galactose 1-phosphate -> Phosphate + H+ + Galactose | cytosol | 3.1.3.10 | - | -
rxn03891: trans-hexaprenyltranstransferase | Isopentenyldiphosphate + all-trans-Hexaprenyl diphosphate -> PPi + all-trans-Heptaprenyl diphosphate | cytosol | 2.5.1.30 | - | -
rxn12008 | Isopentenyldiphosphate + all-trans-Heptaprenyl diphosphate -> PPi + Farnesylfarnesylgeraniol | cytosol | 2.5.1.- | - | -
rxn05028: (E)-octaprenyl-diphosphate:isopentenyl-diphosphate | Isopentenyldiphosphate + Farnesylfarnesylgeraniol -> PPi + Solanesyl diphosphate | cytosol | 2.5.1.11 | - | -
rxn14012: (E)-nonaprenyl-diphosphate:isopentenyl-diphosphatenonaprenyltranstransferase | Isopentenyldiphosphate + Solanesyl diphosphate -> PPi + all trans Decaprenyl diphosphate | cytosol | 2.5.1.- | - | -
rxn05030: di-trans,poly-cis-decaprenyl-diphosphate:isopentenyl-diphosphate | Isopentenyldiphosphate + all trans Decaprenyl diphosphate -> PPi + Bactoprenyl diphosphate | cytosol | 2.5.1.31 | - | -
rxn08958: murein polymerizing transglycosylase 2 (three linked units) | Undecaprenyl-diphospho-N-acetylmuramoyl--N-acetylglucosamine-L-ala-D-glu-meso-2-6-diaminopimeloyl-D-ala-D-ala + two linked disacharide pentapeptide murein units (uncrosslinked, middle of chain) <-> Bactoprenyl diphosphate + three linked disacharide pentapeptide murein units (uncrosslinked, middle of chain) | cytosol | - | - | -
rxn08889: murein crosslinking transpeptidase 1A:(A2pm->D-ala) (periplasm) | three linked disacharide pentapeptide murein units (uncrosslinked, middle of chain) <-> 2 D-Alanine + three disacharide linked murein units (pentapeptide crosslinked tetrapeptide (A2pm->D-ala) tetrapeptide corsslinked tetrapeptide (A2pm->D-ala)) (middle of chain) | cytosol | - | - | -
rxn08890: murein D,D-carboxypeptidase (murein5px4p) (periplasm) | H2O + two disacharide linked murein units, pentapeptide crosslinked tetrapeptide (A2pm->D-ala) (middle of chain) <-> D-Alanine + two disacharide linked murein units, tetrapeptide corsslinked tetrapeptide (A2pm->D-ala) (middle of chain) | cytosol | 3.4.16.4 | - | -
rxn08891: murein D,D-carboxypeptidase (murein5px4px4p) (periplasm) | H2O + three disacharide linked murein units (pentapeptide crosslinked tetrapeptide (A2pm->D-ala) tetrapeptide corsslinked tetrapeptide (A2pm->D-ala)) (middle of chain) <-> D-Alanine + three disacharide linked murein units (tetrapeptide crosslinked tetrapeptide (A2pm->D-ala) & tetrapeptide corsslinked tetrapeptide (A2pm->D-ala)) (middle of chain) | cytosol | 3.4.16.4 | - | -
rxn08892: murein D,D-carboxypeptidase (murein5p5p) (periplasm) | H2O + two linked disacharide pentapeptide murein units (uncrosslinked, middle of chain) <-> D-Alanine + two linked disacharide pentapeptide and tetrapeptide murein units (uncrosslinked, middle of chain) | cytosol | 3.4.16.4 | - | -
rxn08893: murein D,D-carboxypeptidase (murein5p4p) (periplasm) | H2O + two linked disacharide pentapeptide and tetrapeptide murein units (uncrosslinked, middle of chain) <-> D-Alanine + two linked disacharide tetrapeptide murein units (uncrosslinked, middle of chain) | cytosol | 3.4.16.4 | - | -
rxn08894: murein D,D-carboxypeptidase (murein5p3p) (periplasm) | H2O + two linked disacharide pentapeptide and tripeptide murein units (uncrosslinked, middle of chain) <-> D-Alanine + two linked disacharide tetrapeptide and tripeptide murein units (uncrosslinked, middle of chain) | cytosol | 3.4.16.4 | - | -
rxn08927: murein L,D-carboxypeptidase (murein4p4p) (periplasm) | H2O + two linked disacharide tetrapeptide murein units (uncrosslinked, middle of chain) <-> D-Alanine + two linked disacharide tetrapeptide and tripeptide murein units (uncrosslinked, middle of chain) | cytosol | 3.4.17.13 | - | -
rxn08929: murein L,D-carboxypeptidase (murein4p3p) (periplasm) | H2O + two linked disacharide tetrapeptide and tripeptide murein units (uncrosslinked, middle of chain) <-> D-Alanine + two linked disacharide tripeptide murein units (uncrosslinked, middle of chain) | cytosol | 3.4.17.13 | - | -
rxn08897: murein D,D-endopeptidase (murein5px4p) (periplasm) | H2O + two disacharide linked murein units, pentapeptide crosslinked tetrapeptide (A2pm->D-ala) (middle of chain) <-> two linked disacharide pentapeptide and tetrapeptide murein units (uncrosslinked, middle of chain) | cytosol | - | - | -
rxn04137: L-serine:NADP+ 3-oxidoreductase | NADPH + H+ + 2-Aminomalonate semialdehyde -> NADP + L-Serine | cytosol | 1.1.1.276 | - | -
rxn10111: Phosphatidylserine syntase (Ecoli) | L-Serine + CDP-diacylglycerol -> CMP + phosphatidylserine (Ecoli) | cytosol | 2.7.8.8 | - | -
rxn10110: Phosphatidylserine decarboxylase (Ecoli) | H+ + phosphatidylserine (Ecoli) -> CO2 + Phosphatidylethanolamine (Ecoli) | cytosol | 4.1.1.65 | - | -
rxn04286 | dTDP-4-oxo-6-deoxy-D-glucose <-> dTDP-3-oxo-6-deoxy-D-glucose | cytosol | - | - | -
rxn04866 | NADPH + H+ + GDP-4-keto-6-L-deoxygalactose -> NADP + GDP-L-fucose | cytosol | 1.1.1.271 | - | -
rxn03132: GDP-L-fucose:beta-D-galactosyl-N-acetyl-D-glucosaminyl-R | GDP-L-fucose + 1,3-beta-D-Galactosyl-N-acetyl-D-glucosaminyl-R <-> GDP + 1,3-beta-D-Galactosyl-(alpha-1,4-L-fucosyl)-N-acetyl-D-glucosaminyl- R | cytosol | 2.4.1.65 | - | -
rxn06400: GDP-L-fucose:1,4-beta-D-galactosyl-N-acetyl-D-glucosaminyl-R | GDP-L-fucose + 1,4-beta-Galactosyl-N-acetyl-D-glucosaminyl-R <-> GDP + 1,4-beta-D-Galactosyl-(alpha-1,3-L-fucosyl)-N-acetyl-D-glucosaminyl- R | cytosol | 2.4.1.152 | - | -
rxn06581: GDP-L-fucose:beta-D-galactosyl-R 2-fucosyltransferase | GDP-L-fucose + beta-D-Galactosyl-R <-> GDP + alpha-L-Fucosyl-1,2-beta-D-galactosyl-R | cytosol | 2.4.1.69 | - | -
rxn04943: L-iditol:NAD+ 2-oxidoreductase | NADH + H+ + L-Sorbose -> NAD + L-Iditol | cytosol | 1.1.1.14 | - | -
rxn04960: CoA:NADP+ oxidoreductase | NADPH + H+ + CoA-disulfide -> NADP + 2 CoA | cytosol | 1.8.1.14 | - | -
rxn05050: 5'-ribonucleotide phosphohydrolase | H2O + 5'-Ribonucleotide -> Phosphate + H+ + Ribonucleoside | cytosol | 3.1.3.5 | - | -
rxn05089: S-prenyl-L-cysteine:oxygen oxidoreductase | H2O + O2 + Prenyl-L-cysteine -> H2O2 + L-Cysteine + Prenal | cytosol | 1.8.3.5 | - | -
rxn05762: Chloride:hydrogen-peroxide oxidoreductase | H2O2 + 2 Cl- + 2 RH <-> 2 H2O + 2 RCl | cytosol | 1.11.1.10 | - | -
rxn05763: Dinucleotide nucleotidohydrolase | H2O + Dinucleotide -> 2 Mononucleotide | cytosol | 3.6.1.9 | - | -
rxn05853: Aldehyde:NAD+ oxidoreductase | H2O + NAD + RCHO -> NADH + Carboxylic acid + 2 H+ | cytosol | 1.2.1.3 | - | -
rxn05856: 3-Acylpyruvate acylhydrolase | H2O + 3-Acylpyruvate -> Pyruvate + Carboxylic acid + H+ | cytosol | 3.7.1.5 | - | -
rxn05872: Secondary_alcohol:NAD+ oxidoreductase | NADH + H+ + Ketone -> NAD + Secondary alcohol | cytosol | 1.1.1.1 | - | -
rxn05873: primary_alcohol:NADP+ oxidoreductase | NADPH + H+ + RCHO -> NADP + 1-Alcohol | cytosol | 1.1.1.2, 1.1.1.71 | - | -
rxn06155: 1-Haloalkane halidohydrolase | H2O + 1-Haloalkane <-> H+ + 1-Alcohol + Halide | cytosol | 3.8.1.5 | - | -
rxn06500: (S)-2-haloacid halidohydrolase | H2O + (S)-2-Haloacid <-> 2 H+ + Halide + (R)-2-Hydroxyacid | cytosol | 3.8.1.2, 3.8.1.10 | - | -
rxn05874: Orthophosphoric-monoester phosphohydrolase (alkaline optimum) | H2O + Phosphate monoester -> Phosphate + Alcohol + H+ | cytosol | 3.1.3.1, 3.1.3.2 | - | -
rxn05927: Dethiobiotin:sulfur sulfurtransferase | 2 S-Adenosyl-L-methionine + S + Dethiobiotin -> 2 L-Methionine + BIOT + 2 5'-Deoxyadenosine | cytosol | 2.8.1.6 | - | -
rxn05934: L-Histidinal:NAD+ oxidoreductase | 2 NADH + H+ + L-Histidine -> H2O + 2 NAD + L-Histidinal | cytosol | 1.1.1.23 | - | -
rxn05962: 2-Lysophosphatidylcholine acylhydrolase | 2 H2O + Lecithin -> 2 Carboxylic acid + 2 H+ + Glycerophosphocholine | cytosol | 3.1.1.5 | - | -
rxn05979: (S)-2-Hydroxy-acid:oxygen 2-oxidoreductase | O2 + (S)-2-Hydroxyacid -> H2O2 + 2-Oxo acid | cytosol | 1.1.3.15 | - | -
rxn05778 | NADH + NH3 + 2-Oxo acid -> H2O + NAD + alpha-Amino acid | cytosol | 1.4.1.1, 1.4.1.2, 1.4.1.3, 1.4.1.4, 1.4.1.5, 1.4.1.7, 1.4.1.8, 1.4.1.9, 1.4.1.10, 1.4.1.12, 1.4.1.15, 1.4.1.19, 1.4.1.20 | - | -
rxn05779 | NADPH + NH3 + 2-Oxo acid -> H2O + NADP + alpha-Amino acid | cytosol | 1.4.1.1, 1.4.1.2, 1.4.1.3, 1.4.1.4, 1.4.1.5, 1.4.1.7, 1.4.1.8, 1.4.1.9, 1.4.1.10, 1.4.1.12, 1.4.1.15, 1.4.1.19, 1.4.1.20 | - | -
rxn05990: triacylglycerol acylhydrolase | H2O + Triglyceride -> Carboxylic acid + H+ + 1,2-Diacyl-sn-glycerol | cytosol | 3.1.1.3, 3.1.1.34, 3.1.1.79 | - | -
rxn06218: 1,2-Diacyl-sn-glycerol acylhydrolase | H2O + 1,2-Diacyl-sn-glycerol -> Carboxylic acid + H+ + 2-Glyceride | cytosol | 3.1.1.3 | - | -
rxn06368: 1-Phosphatidyl-D-myo-inositol inositolphosphohydrolase | 1-Phosphatidyl-myo-inositol <-> D-myo-Inositol 1,2-cyclic phosphate + 1,2-Diacyl-sn-glycerol | cytosol | 4.6.1.13 | - | -
rxn05994: acyl-[acyl-carrier-protein]:NAD+ oxidoreductase | NADH + H+ + trans-2,3-Dehydroacyl-[acyl-carrier protein] -> NAD + Acyl-[acyl-carrier protein] | cytosol | 1.3.1.9 | - | -
rxn05995: Acyl-[acyl-carrier protein]:NADP+ oxidoreductase (A-specific) | NADPH + H+ + trans-2,3-Dehydroacyl-[acyl-carrier protein] -> NADP + Acyl-[acyl-carrier protein] | cytosol | 1.3.1.10, 1.3.1.39 | - | -
rxn06108: NADH:ubiquinone oxidoreductase | NADH + H+ + Q -> NAD + QH2 | cytosol | 1.6.5.3 | - | -
rxn06142: Polynucleotide 3'-phosphohydrolase | H2O + 3'-Phosphopolynucleotide -> Phosphate + H+ + Polynucleotide | cytosol | 3.1.3.32 | - | -
rxn06182: Protein-tyrosine-phosphate phosphohydrolase | H2O + Protein tyrosine phosphate -> Phosphate + H+ + Protein tyrosine | cytosol | 3.1.3.48 | - | -
rxn06197: ATP:protein-L-histidine N(pi)-phosphotransferase | ADP + H+ + Protein N-pros-phosphohistidine -> ATP + Protein histidine | cytosol | 2.7.13.1 | - | -
rxn06212: Hydorogen-peroxide:hydrogen-peroxide oxidoreductase | 2 O2 + 2 3-Hydroxyanthranilate -> 2 H2O2 + 2 H+ + Cinnavalininate | cytosol | 1.11.1.6 | - | -
rxn06244: UDPgalactose:beta-D-galactosyl-1,4-N-acetyl-D-glucosaminide | UDP-galactose + beta-D-Galactosyl-1,4-N-acetyl-D-glucosaminyl-R <-> UDP + alpha-D-Galactosyl-1,3-beta-D-galactosyl-1,4-N-acetyl-D- glucosaminyl-R | cytosol | 2.4.1.87 | - | -
rxn06285 | S-Adenosyl-L-methionine + DNA adenine -> S-Adenosyl-homocysteine + H+ + DNA 6-methylaminopurine | cytosol | 2.1.1.72 | - | -
rxn06293: S-Adenosyl-L-methionine:DNA-cytosine N-methyltransferase | S-Adenosyl-L-methionine + DNA cytosine -> S-Adenosyl-homocysteine + H+ + DNA N4-methylcytosine | cytosol | 2.1.1.113 | - | -
rxn06298: tRNA-uridine uracilmutase | tRNA uridine -> tRNA pseudouridine | cytosol | 5.4.99.12 | - | -
rxn06328: alpha-L-fucoside fucohydrolase | H2O + alpha-L-Fucoside -> Alcohol + L-Fucose | cytosol | 3.2.1.51 | - | -
rxn06347: (3R)-3-Hydroxyacyl-CoA hydro-lyase | (R)-3-Hydroxyacyl-CoA <-> H2O + cis-2,3-Dehydroacyl-CoA | cytosol | 4.2.1.17 | - | -
rxn06381: ADP-D-ribosyl-[dinitrogen reductase] ADPribosylhydrolase | H2O + ADP-D-ribosyl-[dinitrogen reductase] <-> ADP-D-ribose + [Dinitrogen reductase] | cytosol | 3.2.2.24 | - | -
rxn06390: ATP:[L-glutamate:ammonia ligase (ADP-forming)] adenylyltransferase | ATP + [L-Glutamate:ammonia ligase (ADP-forming)] -> PPi + Adenylyl-[L-glutamate:ammonia ligase (ADP-forming)] | cytosol | 2.7.7.42 | - | -
rxn06394 | H2O + GM3 -> Neu5Ac + LacCer | cytosol | 3.2.1.18 | - | -